Path2Models BMID000000141260: Glycolysis / Gluconeogenesis
Organism: Methylocella silvestris (strain BL2 / DSM 15510 / NCIMB 13906)
42 reactions and 65 genes.
The model assigns no subsystems; reactions are grouped by the KEGG pathway of their KEGG reaction, so a group may be only a fragment of its pathway. Arrows are two-way because the pipeline did not curate directions.

1. D-fructose-1,6-bisphosphate D-glyceraldehyde-3-phosphate-lyase (glycerone-phosphate-forming) (MNXR2184_i), EC 4.1.2.13
   D-fructofuranose 1,6-bisphosphate(4-) <-> D-glyceraldehyde 3-phosphate + glycerone phosphate  (intracellular)
   Genes: Msil_1194 or MetaCyc_GCND_1218_MONOMER
   KEGG R01068, R01070

2. D-glyceraldehyde-3-phosphate:NAD+ oxidoreductase (phosphorylating) (MNXR2549_i), EC 1.2.1.12, 1.2.1.13, 1.2.1.59
   H(+) + NADH(2-) + 3-phosphonato-D-glyceroyl phosphate(4-) <-> D-glyceraldehyde 3-phosphate + NAD(+) + phosphate  (intracellular)
   Genes: Msil_2282 or MetaCyc_GCND_2326_MONOMER
   KEGG R01061

3. D-glyceraldehyde-3-phosphate aldose-ketose-isomerase (MNXR5115_i), EC 5.3.1.1
   glycerone phosphate <-> D-glyceraldehyde 3-phosphate  (intracellular)
   Genes: Msil_0508 or MetaCyc_GCND_517_MONOMER
   KEGG R01015

4. D-glyceraldehyde-3-phosphate:NADP+ oxidoreductase (phosphorylating) (MNXR2550_i), EC 1.2.1.13, 1.2.1.59
   H(+) + 3-phosphonato-D-glyceroyl phosphate(4-) + NADPH <-> NADP(+) + D-glyceraldehyde 3-phosphate + phosphate  (intracellular)
   Genes: Msil_2282 or MetaCyc_GCND_2326_MONOMER
   KEGG R01063

5. D-glyceraldehyde-3-phosphate:ferredoxin oxidoreductase (MNXR8399_i), EC 1.2.7.5, 1.2.7.6
   2 H(+) + 3-phospho-D-glycerate + 2 reduced ferredoxin <-> 2 oxidized ferredoxin + H2O + D-glyceraldehyde 3-phosphate  (intracellular)
   KEGG R07159

6. pyruvate:ferredoxin 2-oxidoreductase (CoA-acetylating) (MNXR56605_i), EC 1.2.7.-, 1.2.7.1
   H(+) + CO(2) + reduced ferredoxin + acetyl-CoA(4-) <-> CoA + oxidized ferredoxin + pyruvate  (intracellular)
   Genes: Msil_0519 or Msil_0520 or Msil_0521 or Msil_0522 or Msil_1639 or Msil_2506 or Msil_3729 or Msil_3730 or Msil_3731 or Msil_2987
   KEGG R01196

7. pyruvate:thiamin diphosphate acetaldehydetransferase (decarboxylating) (MNXR59103_i), EC 1.2.4.1, 2.2.1.6, 4.1.1.1
   H(+) + H(+) + pyruvate + Thiamine diphosphate <-> CO(2) + 2-Hydroxyethyl-ThPP  (intracellular)
   Genes: Msil_0519 or Msil_0520 or Msil_1639 or Msil_3729 or Msil_3730 or Msil_3009 or Msil_3010 or Msil_0521 or Msil_0522 or Msil_2506 or Msil_3731 or MetaCyc_GCND_529_MONOMER or MetaCyc_GCND_528_MONOMER or MetaCyc_GCND_3784_MONOMER
   KEGG R00014

8. R03270 (MNXR59470_i), EC 1.2.4.1
   H(+) + [Dihydrolipoyllysine-residue acetyltransferase] S-acetyldihydrolipoyllysine + Thiamine diphosphate <-> 2-Hydroxyethyl-ThPP + Enzyme N6-(lipoyl)lysine  (intracellular)
   Genes: Msil_0519 or Msil_0520 or Msil_1639 or Msil_3729 or Msil_3730 or Msil_0521 or Msil_0522 or Msil_2506 or Msil_3731
   KEGG R03270

9. enzyme N6-(dihydrolipoyl)lysine:NAD+ oxidoreductase (MNXR60456_i), EC 1.8.1.4
   H(+) + NADH(2-) + Enzyme N6-(lipoyl)lysine <-> dihydrolipoylprotein + NAD(+)  (intracellular)
   Genes: Msil_0522 or Msil_2506 or Msil_2504 or Msil_2505 or Msil_0519 or Msil_0520 or Msil_0521 or Msil_1639 or Msil_3729 or Msil_3730 or Msil_3731
   KEGG R07618

10. acetyl-CoA:enzyme N6-(dihydrolipoyl)lysine S-acetyltransferase (MNXR15075_i), EC 2.3.1.12
   dihydrolipoylprotein + acetyl-CoA(4-) <-> CoA + [Dihydrolipoyllysine-residue acetyltransferase] S-acetyldihydrolipoyllysine  (intracellular)
   Genes: Msil_0521 or Msil_3731 or Msil_0519 or Msil_0520 or Msil_0522 or Msil_1639 or Msil_2506 or Msil_3729 or Msil_3730
   KEGG R02569

11. Acetaldehyde:NAD+ oxidoreductase (MNXR657_i), EC 1.17.1.4, 1.2.1.18, 1.2.1.19, 1.2.1.21, 1.2.1.22, 1.2.1.24, 1.2.1.28, 1.2.1.3, 1.2.1.31, 1.2.1.32, 1.2.1.36, 1.2.1.39, 1.2.1.41, 1.2.1.46, 1.2.1.47, 1.2.1.48, 1.2.1.5, 1.2.1.69, 1.2.1.8, 1.5.1.12
   H2O + acetaldehyde + NAD(+) <-> 2 H(+) + NADH(2-) + acetate  (intracellular)
   Genes: Msil_2342 or MetaCyc_GCND_1506_MONOMER or MetaCyc_GCND_1735_MONOMER or MetaCyc_GCND_2386_MONOMER or MetaCyc_GCND_3484_MONOMER or MetaCyc_GCND_3936_MONOMER
   KEGG R00710

12. Acetate:CoA ligase (AMP-forming) (MNXR453_i), EC 6.2.1.1
   diphosphate(3-) + AMP + acetyl-CoA(4-) <-> CoA + acetate + ATP  (intracellular)
   Genes: Msil_1226 or MetaCyc_GCND_1250_MONOMER
   KEGG R00235

13. Acetaldehyde:NADP+ oxidoreductase (MNXR658_i), EC 1.2.1.3, 1.2.1.4, 1.2.1.5
   H2O + NADP(+) + acetaldehyde <-> 2 H(+) + acetate + NADPH  (intracellular)
   Genes: Msil_2342 or MetaCyc_GCND_1506_MONOMER
   KEGG R00711

14. Acetate:CoA ligase (ADP-forming) (MNXR9724_i), EC 6.2.1.13
   CoA + acetate + ATP <-> acetyl-CoA(4-) + ADP + phosphate  (intracellular)
   Genes: Msil_1226 or MetaCyc_GCND_1250_MONOMER
   KEGG R00229

15. ethanol:NAD+ oxidoreductase (MNXR648_i), EC 1.1.1.1, 1.1.1.6, 1.1.1.71, 1.1.1.78
   H(+) + NADH(2-) + acetaldehyde <-> ethanol + NAD(+)  (intracellular)
   Genes: Msil_1821 or Msil_2439 or Msil_0471 or Msil_0474 or Msil_3387 or MetaCyc_GCND_1855_MONOMER
   KEGG R00754

16. ethanol:cytochrome c oxidoreductase (MNXR61040_i), EC 1.1.2.7
   2 H(+) + 2 a reduced cytochrome cL + acetaldehyde <-> ethanol + 2 Cytochrome cL  (intracellular)
   Genes: Msil_0471 or Msil_0474 or Msil_1821 or Msil_2439 or Msil_3387
   KEGG R09127

17. ethanol:cytochrome c oxidoreductase (MNXR59803_i), EC 1.1.2.8
   2 H(+) + 2 ferrocytochrome c + acetaldehyde <-> 2 ferricytochrome c + ethanol  (intracellular)
   Genes: Msil_3387 or Msil_0471 or Msil_0474 or Msil_1821 or Msil_2439
   KEGG R05198

18. Ethanol:NADP+ oxidoreductase (MNXR649_i), EC 1.1.1.1, 1.1.1.184, 1.1.1.191, 1.1.1.2, 1.1.1.21, 1.1.1.215, 1.1.1.263, 1.1.1.265, 1.1.1.283, 1.1.1.71, 1.1.1.72, 1.1.1.79, 1.1.1.91
   H(+) + NADPH + acetaldehyde <-> ethanol + NADP(+)  (intracellular)
   Genes: Msil_0471 or Msil_0474 or Msil_1821 or Msil_2439 or Msil_3387
   KEGG R00746

19. (S)-Lactate:NAD+ oxidoreductase (MNXR3215_i), EC 1.1.1.27
   H(+) + NADH(2-) + pyruvate <-> (S)-lactate + NAD(+)  (intracellular)
   Genes: MetaCyc_GCND_2544_MONOMER
   KEGG R00703

20. ATP:oxaloacetate carboxy-lyase (transphosphorylating;phosphoenolpyruvate-forming) (MNXR4383_i), EC 4.1.1.49
   CO(2) + ADP + phosphoenolpyruvate <-> ATP + oxaloacetate  (intracellular)
   Genes: Msil_1375 or Msil_1718 or Msil_1819 or MetaCyc_GCND_1400_MONOMER
   KEGG R00341

21. GTP:oxaloacetate carboxy-lyase (adding GTP;phosphoenolpyruvate-forming) (MNXR55831_i), EC 4.1.1.32
   H(+) + oxaloacetate + GTP <-> CO(2) + GDP(2-) + phosphoenolpyruvate  (intracellular)
   Genes: Msil_1375 or Msil_1718 or Msil_1819
   KEGG R00431

22. ITP:oxaloacetate carboxy-lyase (adding ITP; phosphoenolpyruvate-forming) (MNXR57656_i), EC 4.1.1.32, 4.1.1.49
   H(+) + CO(2) + phosphoenolpyruvate + IDP <-> ITP(3-) + oxaloacetate  (intracellular)
   Genes: Msil_1375 or Msil_1718 or Msil_1819
   KEGG R00726

23. ATP:pyruvate 2-O-phosphotransferase (MNXR4545_i), EC 2.7.1.40
   pyruvate + ATP <-> H(+) + ADP + phosphoenolpyruvate  (intracellular)
   Genes: Msil_3702 or Msil_0968 or MetaCyc_GCND_3757_MONOMER
   KEGG R00200

24. 2-phospho-D-glycerate hydro-lyase (phosphoenolpyruvate-forming) (MNXR1898_i), EC 4.2.1.11
   H2O + phosphoenolpyruvate <-> 2-phospho-D-glycerate  (intracellular)
   Genes: Msil_0515 or MetaCyc_GCND_524_MONOMER
   KEGG R00658

25. 2-Phospho-D-glycerate 2,3-phosphomutase (MNXR4195_i), EC 5.4.2.1, 5.4.2.4
   3-phospho-D-glycerate <-> 2-phospho-D-glycerate  (intracellular)
   Genes: Msil_2437 or Msil_3809 or MetaCyc_GCND_2481_MONOMER or MetaCyc_GCND_3864_MONOMER
   KEGG R01518

26. D-Fructose-1,6-bisphosphate 1-phosphohydrolase (MNXR39683_i), EC 3.1.3.11
   H2O + D-fructofuranose 1,6-bisphosphate(4-) <-> beta-D-fructofuranose 6-phosphate(2-) + phosphate  (intracellular)
   Genes: Msil_1191 or MetaCyc_GCND_1215_MONOMER
   KEGG R00762, R04780

27. alpha-D-Glucose 6-phosphate ketol-isomerase (MNXR35757_i), EC 5.3.1.9
   beta-D-fructofuranose 6-phosphate(2-) <-> alpha-D-glucose 6-phosphate(2-)  (intracellular)
   Genes: Msil_1859 or MetaCyc_GCND_1893_MONOMER
   KEGG R02740

28. alpha-D-Glucose 1-phosphate 1,6-phosphomutase (MNXR34277_i), EC 5.4.2.10, 5.4.2.2, 5.4.2.5, 5.4.2.6, 5.4.2.8
   alpha-D-glucose 6-phosphate(2-) <-> alpha-D-glucose 1-phosphate(2-)  (intracellular)
   Genes: Msil_0212 or Msil_2810 or MetaCyc_GCND_215_MONOMER or MetaCyc_GCND_2854_MONOMER
   KEGG R00959

29. alpha-D-Glucose 6-phosphate ketol-isomerase (MNXR6501_i), EC 5.1.3.15, 5.3.1.9
   alpha-D-glucose 6-phosphate(2-) <-> beta-D-glucose 6-phosphate(2-)  (intracellular)
   Genes: Msil_1859
   KEGG R02739

30. D-glucose-6-phosphate aldose-ketose-isomerase (MNXR31472_i), EC 5.3.1.9
   beta-D-fructofuranose 6-phosphate(2-) <-> beta-D-glucose 6-phosphate(2-)  (intracellular)
   Genes: Msil_1859 or MetaCyc_GCND_1893_MONOMER
   KEGG R00771, R03321

31. ATP:beta-D-glucose 6-phosphotransferase (MNXR5673_i), EC 2.7.1.1, 2.7.1.2
   H(+) + beta-D-glucose 6-phosphate(2-) + ADP <-> beta-D-glucose + ATP  (intracellular)
   Genes: Msil_0161 or MetaCyc_GCND_164_MONOMER
   KEGG R01600

32. Polyphosphate:D-glucose 6-phosphotransferase (MNXR14975_i), EC 2.7.1.63
   beta-D-glucose + an oligophosphate <-> an oligophosphate + beta-D-glucose 6-phosphate(2-)  (intracellular)
   Genes: Msil_0161
   KEGG R02187

33. Polyphosphate:D-glucose 6-phosphotransferase (MNXR14977_i), EC 2.7.1.63
   an oligophosphate + alpha-D-glucose <-> an oligophosphate + alpha-D-glucose 6-phosphate(2-)  (intracellular)
   Genes: Msil_0161
   KEGG R02189

34. ATP:alpha-D-glucose 6-phosphotransferase (MNXR14890_i), EC 2.7.1.1, 2.7.1.2
   H(+) + alpha-D-glucose 6-phosphate(2-) + ADP <-> ATP + alpha-D-glucose  (intracellular)
   Genes: Msil_0161
   KEGG R01786

35. alpha-D-Glucose 6-phosphate phosphohydrolase (MNXR14892_i), EC 3.1.3.9
   H2O + alpha-D-glucose 6-phosphate(2-) <-> phosphate + alpha-D-glucose  (intracellular)
   Genes: Msil_0161
   KEGG R01788

36. ADP:D-glucose 6-phosphotransferase (MNXR18584_i), EC 2.7.1.147
   H(+) + AMP + alpha-D-glucose 6-phosphate(2-) <-> ADP + alpha-D-glucose  (intracellular)
   Genes: Msil_0161
   KEGG R09085

37. D-glucose 1-epimerase (MNXR6549_i), EC 5.1.3.3
   beta-D-glucose <-> alpha-D-glucose  (intracellular)
   Genes: MetaCyc_GCND_1790_MONOMER or MetaCyc_GCND_1917_MONOMER
   KEGG R01602

38. ADP:D-glucose 6-phosphotransferase (MNXR18585_i), EC 2.7.1.147
   H(+) + AMP + beta-D-glucose 6-phosphate(2-) <-> beta-D-glucose + ADP  (intracellular)
   Genes: Msil_0161
   KEGG R09086

39. ATP:D-fructose-6-phosphate 1-phosphotransferase (MNXR39694_i), EC 2.7.1.11
   H(+) + D-fructofuranose 1,6-bisphosphate(4-) + ADP <-> ATP + beta-D-fructofuranose 6-phosphate(2-)  (intracellular)
   Genes: Msil_1191
   KEGG R00756, R04779

40. ADP:D-fructose-6-phosphate 1-phosphotransferase (MNXR39702_i), EC 2.7.1.146
   H(+) + AMP + D-fructofuranose 1,6-bisphosphate(4-) <-> ADP + beta-D-fructofuranose 6-phosphate(2-)  (intracellular)
   Genes: Msil_1191
   KEGG R05805, R09084

41. 3-phospho-D-glycerate 1,2-phosphomutase (MNXR1775_i), EC 5.4.2.1, 5.4.2.4
   H(+) + 2,3-bisphosphonato-D-glycerate(5-) <-> 3-phosphonato-D-glyceroyl phosphate(4-)  (intracellular)
   Genes: MetaCyc_GCND_3864_MONOMER
   KEGG R01662

42. ATP:3-phospho-D-glycerate 1-phosphotransferase (MNXR4189_i), EC 2.7.2.3
   3-phosphonato-D-glyceroyl phosphate(4-) + ADP <-> 3-phospho-D-glycerate + ATP  (intracellular)
   Genes: Msil_2283 or MetaCyc_GCND_2327_MONOMER
   KEGG R01512